Caccovivens_sp944383685_corn_gapFilled_adapted (ParkinsonLab/Chicken_microbiome): PEPTIDOGLYCANSYN-PWY2
Organism: an organism or community that the file does not name
9 reactions and 7 genes.

1. Phosphoenolpyruvate:UDP-N-acetyl-D-glucosamine 1-carboxyvinyl-transferase, EC 2.5.1.7
   Phosphoenolpyruvate + UDP-N-acetylglucosamine -> Phosphate + UDP-N-acetylglucosamine enolpyruvate  (cytosol)
   Genes: k141_94_286_1524

2. D-AlanineD-Alanine ligase (ADP-forming), EC 6.3.2.4
   ATP + 2 D-Alanine -> ADP + Phosphate + H+ + Ala-Ala  (cytosol)
   Genes: k141_115_10718_11761

3. UDP-N-acetylmuramate:L-alanine ligase (ADP-forming), EC 6.3.2.8
   ATP + L-Alanine + UDP-MurNAc -> ADP + Phosphate + H+ + UDP-N-acetylmuramoyl-L-alanine  (cytosol)
   Genes: k141_115_7040_8284

4. UDP-N-acetylmuramoyl-L-alanine:D-glutamate ligase(ADP-forming), EC 6.3.2.9
   ATP + D-Glutamate + UDP-N-acetylmuramoyl-L-alanine -> ADP + Phosphate + H+ + UDP-N-acetylmuramoyl-L-alanyl-D-glutamate  (cytosol)
   Genes: k141_115_15410_16669

5. UDP-N-acetylmuramoyl-L-alanyl-D-glutamate:(L)-meso-2,6-diaminoheptanedioate gamma-ligase (ADP-forming), EC 6.3.2.13
   ATP + UDP-N-acetylmuramoyl-L-alanyl-D-glutamate + meso-2,6-Diaminopimelate -> ADP + Phosphate + H+ + UDP-N-acetylmuramoyl-L-alanyl-D-gamma-glutamyl-meso-2-6-diaminopimelate  (cytosol)
   Genes: k141_115_13031_14404

6. UDPMurAc(oyl-L-Ala-D-gamma-Glu-L-Lys-D-Ala-D-Ala):undecaprenyl-phosphate phospho-N-acetylmuramoyl-pentapeptide-transferase, EC 2.7.8.13
   Undecaprenylphosphate + UDPMurAc(oyl-L-Ala-D-gamma-Glu-L-Lys-D-Ala-D-Ala) <-> UMP + MurAc(oyl-L-Ala-D-gamma-Glu-L-Lys-D-Ala-D-Ala)-diphospho- undecaprenol  (cytosol)
   Genes: k141_115_14457_15368

7. UDP-N-acetylmuramoyl-L-alanyl-gamma-D-glutamyl-meso-2,6-diaminopimeloyl-D-alanyl-D-alanine:undecaprenyl-phosphate phospho-N-acetylmuramoyl-pentapeptide-transferase, EC 2.7.8.13
   Undecaprenylphosphate + UDP-N-acetylmuramoyl-L-alanyl-D-glutamyl-6-carboxy-L-lysyl-D-alanyl- D-alanine <-> Undecaprenyl-diphospho-N-acetylmuramoyl-L-alanyl-D-glutamyl-meso-2-6-diaminopimeloyl-D-alanyl-D-alanine + UMP  (cytosol)
   Genes: k141_115_14457_15368

8. UDP-N-acetyl-D-glucosamine:undecaprenyl-diphospho-N-acetylmuramoyl-L-alanyl-gamma-D-glutamyl-meso-2,6-diaminopimeloyl-D-alanyl-D-alanine 4-beta-N-acetylglucosaminlytransferase, EC 2.4.1.227
   UDP-N-acetylglucosamine + Undecaprenyl-diphospho-N-acetylmuramoyl-L-alanyl-D-glutamyl-meso-2-6-diaminopimeloyl-D-alanyl-D-alanine <-> UDP + Undecaprenyl-diphospho-N-acetylmuramoyl--N-acetylglucosamine-L-ala-D-glu-meso-2-6-diaminopimeloyl-D-ala-D-ala  (cytosol)
   Genes: k141_167_9824_10846

9. UDP-N-acetyl-D-glucosamine:N-acetyl-alpha-D-muramyl(oyl-L-Ala-gamma-D-Glu-L-Lys-D-Ala-D-Ala)-diphosphoundecaprenol 4-beta-N-acetylglucosaminlytransferase, EC 2.4.1.227
   UDP-N-acetylglucosamine + MurAc(oyl-L-Ala-D-gamma-Glu-L-Lys-D-Ala-D-Ala)-diphospho- undecaprenol <-> UDP + Undecaprenyl-diphospho-N-acetylmuramoyl-(N-acetylglucosamine)-L-alanyl-gamma-D-glutamyl-L-lysyl-D-alanyl-D-alanine  (cytosol)
   Genes: k141_167_9824_10846

Genes: k141_94_286_1524, k141_115_10718_11761, k141_115_15410_16669, k141_115_13031_14404, k141_115_7040_8284, k141_167_9824_10846, k141_115_14457_15368